Inositol phosphate metabolism in an organism or community that the file does not name
Subsystem of SRR9206224.asm1 (Gibbons-Lab/2021_microbiome_course_data), a genome-scale metabolic model of an organism or community that the file does not name. It holds 3 reactions and 1 gene.
The model file names no subsystems; reactions are grouped by the subsystem or pathway that their identifiers have in BiGG, VMH, KEGG or MetaCyc, so a group may be only a fragment of its pathway.

reaction | equation | compartment | EC | gene rule | PMID
MI1PS: Myo Inositol 1 phosphate synthase | D-Glucose 6-phosphate => 1D-myo-Inositol 1-phosphate | cytosol | 5.5.1.4 | - | -
MI3PS: 1D-myo-inositol-3-phosphate lyase (isomerizing) | D-Glucose 6-phosphate <=> 1D-myo-Inositol 3-phosphate | cytosol | 5.5.1.4 | - | -
MI3PP: 1D-myo-Inositol 3-phosphate phosphohydrolase | H2O + 1D-myo-Inositol 3-phosphate => Myo-Inositol + Phosphate | cytosol | 3.1.3.25 | k141_32_43 | -